KBase model GCF_000287355.1: Benzoate degradation
Organism: secondary endosymbiont of Heteropsylla cubana
4 reactions.
The model file names no subsystems; reactions are grouped by the subsystem or pathway that their identifiers have in BiGG, VMH, KEGG or MetaCyc, so a group may be only a fragment of its pathway.

reaction | equation | compartment | EC | gene rule | PMID
4-hydroxybenzoate,NADPH:oxygen oxidoreductase (3-hydroxylating) | H2O + NADP + Protocatechuate → NADPH + O2 + H+ + 4-Hydroxybenzoate | cytosol | 1.14.13.2, 1.14.13.33 | - | -
3,4-dihydroxybenzoate carboxy-lyase (catechol-forming) | H+ + Protocatechuate → CO2 + Catechol | cytosol | 4.1.1.63 | - | -
2-hydroxymuconate-semialdehyde formylhydrolase | Formate + H+ + Oxopent-4-enoate → H2O + 2-Hydroxymuconic semialdehyde | cytosol | 3.7.1.9 | - | -
Catechol:oxygen 2,3-oxidoreductase(decyclizing) | H+ + 2-Hydroxymuconic semialdehyde → O2 + Catechol | cytosol | 1.13.11.2 | - | -